Phenylalanine metabolism in Lactiplantibacillus plantarum
Subsystem of Lactobacillus plantarum strain HFC8 (Tjmoutinho/Lactobacillus), a genome-scale metabolic model of Lactiplantibacillus plantarum. It holds 3 reactions and 4 genes.
The model file names no subsystems; reactions are grouped by the subsystem or pathway that their identifiers have in BiGG, VMH, KEGG or MetaCyc, so a group may be only a fragment of its pathway.

- H2O + H+ + 2-Phenylacetamide ⇌ NH3 + PACT in the cytosol. 2-phenylacetamide amidohydrolase (EC 3.5.1.4), encoded by 1590_._154_._peg_._2228.
- NAD + CoA + Acetaldehyde ⇌ NADH + Acetyl-CoA + H+ in the cytosol. acetaldehyde:NAD+ oxidoreductase (CoA-acetylating) (EC 1.2.1.10), encoded by 1590_._154_._peg_._1815 or 1590_._154_._peg_._2150.
- 2-Oxoglutarate + L-Phenylalanine ⇌ L-Glutamate + Phenylpyruvate in the cytosol. L-Phenylalanine:2-oxoglutarate aminotransferase (EC 2.6.1.1, 2.6.1.5, 2.6.1.57), encoded by 1590_._154_._peg_._1009.

Genes: 1590_._154_._peg_._2228, 1590_._154_._peg_._1815, 1590_._154_._peg_._2150, 1590_._154_._peg_._1009